AGORA2 Eubacterium rectale ERR2221160: Glutamate metabolism
Organism: Eubacterium rectale ERR2221160
6 reactions and 11 genes.

- D-Glutamate <-> L-glutamate in the cytosol. glutamate racemase (EC 5.1.1.3), encoded by ERR2221160.contigs.RAST.CDS.3027.
- ATP + L-glutamate + Ammonium -> ADP + L-glutamine + H+ + phosphate in the cytosol. Glutamine Synthetase (EC 6.3.1.2), encoded by ERR2221160.contigs.RAST.CDS.3043 or ERR2221160.contigs.RAST.CDS.966.
- L-glutamine + H2O -> L-glutamate + Ammonium in the cytosol. glutaminase (EC 1.4.1.13, 1.4.7.1, 3.5.1.2, 3.5.1.38, 4.3.3.6, 6.3.4.2, 6.3.5.2, 6.3.5.4, 6.3.5.5), encoded by ERR2221160.contigs.RAST.CDS.998 or ERR2221160.contigs.RAST.CDS.988.
- L-glutamate + H+ -> 4-Aminobutanoate + CO2 in the cytosol. Glutamate Decarboxylase (EC 4.1.1.15), no gene assigned.
- L-glutamate + H2O + NADP+ <-> 2-Oxoglutarate + H+ + NADPH + Ammonium in the cytosol. glutamate dehydrogenase (NADP) (EC 1.4.1.4), encoded by ERR2221160.contigs.RAST.CDS.2603.
- 2 L-glutamate + NADP+ <-> 2-Oxoglutarate + L-glutamine + H+ + NADPH in the cytosol. L-Glutamate:NADP+ oxidoreductase (transaminating) (EC 1.4.1.13), encoded by ERR2221160.contigs.RAST.CDS.1915 and (ERR2221160.contigs.RAST.CDS.1167 or ERR2221160.contigs.RAST.CDS.1914 or ERR2221160.contigs.RAST.CDS.2057 or ERR2221160.contigs.RAST.CDS.3599).

Genes: ERR2221160.contigs.RAST.CDS.3043, ERR2221160.contigs.RAST.CDS.966, ERR2221160.contigs.RAST.CDS.2603, ERR2221160.contigs.RAST.CDS.998, ERR2221160.contigs.RAST.CDS.988, ERR2221160.contigs.RAST.CDS.1915, ERR2221160.contigs.RAST.CDS.1167, ERR2221160.contigs.RAST.CDS.1914, ERR2221160.contigs.RAST.CDS.2057, ERR2221160.contigs.RAST.CDS.3599, ERR2221160.contigs.RAST.CDS.3027